1282.4634 (emmamglass/PATHGENN), a genome-scale metabolic model of Staphylococcus epidermidis: subsystems with one or two reactions
The model file names no subsystems; reactions are grouped by the subsystem or pathway that their identifiers have in BiGG, VMH, KEGG or MetaCyc, so a group may be only a fragment of its pathway.
Gene identifiers with a prefix, such as dex:HWD60_13890, appear to be sequence matches in KEGG and can belong to other species.

- 3-Hydroxybutanoyl-CoA <=> H2O + Crotonyl-CoA in the cytosol. Atech2 (EC 4.2.1.119, 4.2.1.17, 4.2.1.55), encoded by dex:HWD60_13890.
Subsystem: unsaturated, even numbered fatty acid beta-oxidation

- Acetoacetyl-CoA + H2O + Acetyl-CoA => HMG-CoA + CoA + H+ in the cytosol. Hydroxymethylglutaryl Coa Synthase, Mitochondrial (EC 2.3.3.10, 4.1.3.5), encoded by seps:DP17_1050 or sscu:CEP64_13570.
Subsystem: Synthesis and degradation of ketone bodies

- H2CO3 + H+ <=> H2O + CO2 in the cytosol. Carbonic acid hydro-lyase (EC 4.2.1.1), encoded by cyj:Cyan7822_4185.
Subsystem: cyanate degradation

- NAD + CoA + Pyruvate <=> NADH + CO2 + Acetyl-CoA in the cytosol. Pyruvate Dehydrogenase (EC 1.2.1.-, 1.2.1.M10, 1.2.4.1), encoded by ser:SERP0680 or ser:SERP0683 or ser:SERP2324 or ppd:Ppro_1027 or sep:SE1199 or ser:SERP0681 or ser:SERP0682 or salt:AO058_01055 or sep:SE0253.
Subsystem: pyruvate fermentation to acetate and lactate I

- 2-Oxepanone + H2O => 6-Hydroxyhexanoate + H+ in the cytosol. epsilon-Caprolactone lactonohydrolase (EC 3.1.1.-, 3.1.1.17), encoded by lmoi:VV02_16325 or sphg:AZE99_09390 or seq:SZO_15360 or lyg:C1N55_02070 or lmoi:VV02_08280.
- N-Cyclohexylformamide + H+ <=> Cyclohexyl isocyanide + H2O in the cytosol. N-cyclohexylformamide hydro-lyase (EC 4.2.1.103), encoded by mlg:CWB41_14540.
Subsystem: Caprolactam degradation

- NAD + CoA + 2-Oxoglutarate <=> NADH + CO2 + Succinyl-CoA in the cytosol. 2-Oxoglutarate dehydrogenase complex (EC 1.2.1.M9, 1.2.4.2, 1.8.1.4), encoded by ser:SERP0985 or ser:SERP0683 or sep:SE1199 or sep:SE1097 or sep:SE0253.
Subsystem: superpathway of cytosolic glycolysis (plants), pyruvate dehydrogenase and TCA cycle

- FMN + NADPH + H+ <=> FMNH2 + NADP in the cytosol. FMN reductase (EC 1.5.1.-, 1.5.1.29, 1.5.1.38), encoded by ser:SERP0062 or ava:Ava_2443.
Subsystem: Butirosin and neomycin biosynthesis

- 3-Oxostearoyl-CoA + NADPH + H+ <=> 3-Hydroxystearoyl-CoA + NADP in the cytosol. rxn07573 (EC 1.1.1.-), encoded by ser:SERP0847 or ser:SERP0797 or ser:SERP0201 or mfun:GXM21_03100 or ftr:NE061598_06615.
Subsystem: Biosynthesis of unsaturated fatty acids

- Itaconate + ATP + CoA <=> Itaconyl-CoA + ADP + Phosphate in the cytosol. Itaconate--CoA ligase (ADP-forming) (EC 6.2.1.5), encoded by ser:SERP0814 or ser:SERP0813.
Subsystem: C5-Branched dibasic acid metabolism

- 3-Fumarylpyruvate + H2O => Pyruvate + H+ + Fumarate in the cytosol. 3-Fumarylpyruvate Fumarylhydrolase (EC 3.7.1.-, 3.7.1.20, 3.7.1.5), encoded by ptb:DER53_14340.
- 3,4-Dihydroxymandelaldehyde + NADH + H+ <=> 3,4-Dihydroxyphenylethyleneglycol + NAD in the cytosol. 3,4-Dihydroxyphenylglycolaldehyde Reductase (EC 1.1.1.1), encoded by efq:DR75_2149 or std:SPPN_10495 or sep:SE0375 or ser:SERP2469 or ser:SERP1962 or ser:SERP0389 or reh:H16_B1699.
Subsystem: Tyrosine metabolism

- (2-Naphthyl)methanol + NAD <=> 2-Naphthaldehyde + NADH + H+ in the cytosol. Alcohol:Nad+ Oxidoreductase (EC 1.1.1.1), encoded by efq:DR75_2149 or std:SPPN_10495 or sep:SE0375 or ser:SERP2469 or ser:SERP1962 or ser:SERP0389 or reh:H16_B1699.
- 1-Naphthalenemethanol + NAD <=> 1-Naphthaldehyde + NADH + H+ in the cytosol. 1-Hydroxymethylnaphthalene:Nad+ Oxidoreductase (EC 1.1.1.1), encoded by efq:DR75_2149 or std:SPPN_10495 or sep:SE0375 or ser:SERP2469 or ser:SERP1962 or ser:SERP0389 or reh:H16_B1699.
Subsystem: Naphthalene degradation

- Phosphoenolpyruvate + Glycerone => Pyruvate + Glycerone-phosphate in the cytosol. Phosphoenolpyruvate:glycerone phosphotransferase (EC 2.7.1.121), encoded by sep:SE0238 or ser:SERP2344 or cale:FDN13_06220 or cai:Caci_1098 or ser:SERP2345 or alf:CFBP5473_16445.
Subsystem: glycerol degradation V

- GDP-mannose + Dolichyl phosphate + H+ <=> Dolichyl phosphate D-mannose + GDP in the cytosol. GDPmannose:dolichyl-phosphate O-beta-D-mannosyltransferase (EC 2.4.1.83), encoded by mett:CIT01_10190.
Subsystem: N-Glycan biosynthesis

- Inositol 1-phosphate + H2O => L-Inositol + Phosphate in the cytosol. 1D-myo-Inositol 1-phosphate phosphohydrolase (EC 3.1.3.25), encoded by scar:DWB96_03190 or ser:SERP0694.
- Inositol 4-phosphate + H2O => Phosphate + L-Inositol in the cytosol. 1D-myo-Inositol 4-phosphate phosphohydrolase (EC 3.1.3.25), encoded by scar:DWB96_03190 or ser:SERP0694.
Subsystem: Inositol phosphate metabolism

- L-Valine + H2O + 3 ATP + L-Cysteine + L-2-Aminoadipate => ACV + 3 PPi + 3 AMP + 6 H+ in the cytosol. N-(5-Amino-5-Carboxypentanoyl)-L-Cysteinyl-D-Valine Synthase (EC 6.3.2.26), encoded by amyy:YIM_39185.
Subsystem: Penicillin and cephalosporin biosynthesis

- O-Acetyl-L-serine + Selenide <=> Selenocysteine + Acetate in the cytosol. O3-Acetyl-L-serine acetate-lyase (adding hydrogen sulfide) (EC 2.5.1.47), encoded by ser:SERP0152 or stc:str0846 or pfla:Pflav_073950.
Subsystem: superpathway of seleno-compound metabolism

- Dephospho-CoA + ATP <=> 2'-(5''-triphosphoribosyl)-3'-dephospho-CoA + Adenine in the cytosol. Atp:3'-Dephospho-Coa 5-Triphosphoribosyltransferase (EC 2.4.2.52, 2.7.8.25), encoded by auh:AWM75_07060.
Subsystem: citrate lyase activation

- Glu-tRNA(Gln) + H2O + ATP + L-Glutamine <=> Gln-tRNA(Gln) + ADP + Phosphate + L-Glutamate + H+ in the cytosol. Glu-Trna(Gln):L-Glutamine Amido-Ligase(Adp-Forming) (EC 6.3.5.7), encoded by sep:SE1585 or ser:SERP1437 or ser:SERP1439.
- Asn-tRNA(Asn) + ADP + Phosphate + L-Glutamate + 2 H+ <=> Asp-tRNA(Asn) + H2O + ATP + L-Glutamine in the cytosol. Asp-tRNA(Asn):L-glutamine amido-ligase (ADP-forming) (EC 6.3.5.6), encoded by sep:SE1585 or ser:SERP1437 or ser:SERP1439.
Subsystem: Aminoacyl-tRNA biosynthesis

- Molybdopterin + ATP <=> 5'-O-{[({[(5aR,8R,9aR)-2-amino-4-oxo-6-sulfanyl-7-sulfido-3,5,5a,8,9a,10-hexahydro-4H-pyrano[3,2-g]pteridin-8-yl]methoxy}phosphinato)oxy]phosphinato}adenosine + PPi in the cytosol. ATP:molybdopterin adenylyltransferase (EC 2.7.7.75), encoded by ser:SERP1857.
- Molybdate + 5'-O-{[({[(5aR,8R,9aR)-2-amino-4-oxo-6-sulfanyl-7-sulfido-3,5,5a,8,9a,10-hexahydro-4H-pyrano[3,2-g]pteridin-8-yl]methoxy}phosphinato)oxy]phosphinato}adenosine + H+ <=> Mo-molybdopterin + H2O + AMP in the cytosol. Adenylyl-Molybdopterin:Molybdate Molybdate Transferase (Amp-Forming) (EC 2.10.1.1), encoded by iva:Isova_2221 or aai:AARI_04680 or ser:SERP1855.
Subsystem: molybdenum cofactor biosynthesis

- 15(S)-HPETE + 2 GSH => 15(S)-HETE + H2O + Oxidized glutathione in the cytosol. Glutathione: 15-HPETE oxidoreductase (EC 1.11.1.9), encoded by ser:SERP0872 or ser:SERP2194.
- 5(S)-HPETE + 2 GSH => 5-HETE + H2O + Oxidized glutathione in the cytosol. Glutathione: 5-HPETE oxidoreductase (EC 1.11.1.9), encoded by ser:SERP0872 or ser:SERP2194.
Subsystem: Arachidonic acid metabolism

- NH3 + Toxopyrimidine => (4-amino-2-methylpyrimidin-5-yl)methanaminium + H2O + H+ in the cytosol. 4-amino-5-aminomethyl-2-methylpyrimidine aminohydrolase (EC 3.5.99.2), encoded by ser:SERP1701.
Subsystem: base-degraded thiamine salvage

- Plasmenylethanolamine + H2O <=> 2-Acyl-1-(1-alkenyl)-sn-glycero-3-phosphate + H+ + Aminoethanol in the cytosol. R07385 (EC 3.1.4.4), encoded by fsi:Flexsi_0525.
- H2O + Plasmenylethanolamine <=> 1-Alkenyl-2-acylglycerol + H+ + Phosphoethanolamine in the cytosol. Plasmenylethanolamine ethanolamine phosphohydrolase (EC 3.1.4.3), encoded by seps:DP17_1390.
Subsystem: Ether lipid metabolism

- H2O + Chloroacetic acid <=> Cl- + H+ + Glycolate in the cytosol. Chloroacetic acid halidohydrolase (EC 3.8.1.2, 3.8.1.3), encoded by pfu:PF0463 or jeh:EJN90_07480.
- 4-Chlorocatechol + O2 => 5-Chloro-2-hydroxymuconic semialdehyde + H+ in the cytosol. rxn03706 (EC 1.13.11.2), encoded by rst:ATY39_13315 or ser:SERP2083 or sep:SE0869.
Subsystem: Chlorocyclohexane and chlorobenzene degradation

- Demethylphosphinothricin + Acetyl-CoA <=> N-Adpt + CoA + H+ in the cytosol. acetyl-CoA:demethylphosphinothricin N-acetyltransferase (EC 2.3.1.-, 2.3.1.183), encoded by scot:HBA18_07525.
Subsystem: Phosphonate and phosphinate metabolism

- 3-Vinylcatechol + O2 => 2-Hydroxy-6-oxoocta-2,4,7-trienoate + H+ in the cytosol. rxn03704 (EC 1.13.11.2), encoded by rst:ATY39_13315 or ser:SERP2083 or sep:SE0869.
- Acrylamide + H2O => Acrylate + NH3 in the cytosol. Acrylamidase (EC 3.5.1.4), encoded by lagg:B0E33_10030 or vei:Veis_0353.
Subsystem: Styrene degradation

- Sulfatide + H2O <=> Cerebroside + Sulfate + H+ in the cytosol. Sulfatide sulfohydrolase (EC 3.1.6.1, 3.1.6.8), encoded by vir:X953_15095.
Subsystem: Sphingolipid metabolism

- Estrone 3-sulfate + H2O => Estrone + Sulfate + H+ in the cytosol. Estrone 3-sulfate sulfohydrolase (EC 3.1.6.1, 3.1.6.2), encoded by vir:X953_15095.
Subsystem: Steroid hormone biosynthesis

- dTDP-3-amino-3,4,6-trideoxy-alpha-D-glucose + 2 S-Adenosyl-L-methionine => dTDP-alpha-D-desosamine + 2 S-Adenosyl-homocysteine + 2 H+ in the cytosol. S-Adenosyl-L-Methionine:Dtdp-3-Amino-3,4,6-Trideoxy-Alpha-D-Glucopyranose 3-N,N-Dimethyltransferase (EC 2.1.1.234), encoded by acad:UA74_17275.
Subsystem: Polyketide sugar unit biosynthesis

- (R)-Lipoic acid + ATP => PPi + Lipoyl-AMP in the cytosol. ATP:lipoate adenylyltransferase (EC 2.7.7.63), encoded by chy:CHY_0495 or spoa:EQM13_12050 or ser:SERP0616.
- Lipoyl-AMP + Apoprotein <=> AMP + 2 H+ + Protein N6-(lipoyl)lysine in the cytosol. rxn07585 (EC 2.7.7.63), encoded by chy:CHY_0495 or spoa:EQM13_12050 or ser:SERP0616.
Subsystem: Lipoic acid metabolism

- D-Lysine + 2-Oxo acid <=> 2-Oxo-6-aminocaproate + D-Amino acid in the cytosol. D-Lysine:2-oxocarboxylate aminotransferase (EC 2.6.1.21), encoded by seps:DP17_374.
Subsystem: Lysine degradation

- (S)-Hemiketal => (S)-4-(3'-acetyl-5'-hydroxy-4'-oxo-1',4'-dihydronapthalen-2'-yl)-3-hydroxybutanoate in the cytosol. R09307, encoded by stre:GZL_08371.
- (S)-Hemiketal => (S)-DNPA + H2O in the cytosol. R09308 (EC 4.2.1.-), encoded by stre:GZL_08371.
Subsystem: Biosynthesis of type II polyketide products

- 5-Hydroxyferuloyl-CoA + S-Adenosyl-L-methionine <=> Sinapoyl-CoA + S-Adenosyl-homocysteine + H+ in the cytosol. S-Adenosyl-L-Methionine:Caffeoyl-Coa 3-O-Methyltransferase (EC 2.1.1.104), encoded by bce:BC4378.
- beta-D-Glucosyl-2-coumarinate + H2O <=> 2-Coumarinate + beta-D-Glucose in the cytosol. Beta-D-Glucosyl-2-Coumarinate Glucohydrolase (EC 3.2.1.21), encoded by mfol:DXT68_14260.
Subsystem: Phenylpropanoid biosynthesis

- Aminofructose 6-phosphate + ribose-5-phosphate <=> Iminoerythrose 4-phosphate + Sedoheptulose7-phosphate in the cytosol. 1-deoxy-1-imino-D-erythrose 4-phosphate synthase (EC 2.2.1.1), encoded by sep:SE1025.
Subsystem: Biosynthesis of ansamycins

- D-fructose-6-phosphate + Glyceraldehyde3-phosphate <=> D-Xylulose5-phosphate + D-Erythrose4-phosphate in the cytosol. Transketolase, Putative (EC 2.2.1.1), encoded by sep:SE1025.
- Glycerone-phosphate + D-Erythrose4-phosphate <=> Sedoheptulose 1,7-bisphosphate in the cytosol. Sedoheptulose 1,7-Bisphosphate D-Glyceraldehyde-3-Phosphate-Lyase (EC 4.1.2.-, 4.1.2.13), encoded by ser:SERP1732 or sep:SE2156.
Subsystem: Carbon fixation in photosynthetic organisms

- UDP-N-acetylglucosamine + Undecaprenylphosphate <=> Undecaprenyl diphospho N-acetyl-glucosamine + UMP in the cytosol. Udp-N-Acetyl-D-Glucosamine:Undecaprenyl-Phosphate N-Acetyl-D-Glucosamine Phosphotransferase (EC 2.7.8.33), encoded by ser:SERP0414.
Subsystem: enterobacterial common antigen biosynthesis

- ATP + CoA + Propionate => PPi + AMP + H+ + Propionyl-CoA in the cytosol. Propionate--Coa Ligase (EC 6.2.1.1, 6.2.1.17), encoded by sep:SE2161.
Subsystem: beta-alanine biosynthesis II

- KDO + CTP => CMP-KDO + PPi + H+ in the cytosol. CTP:3-deoxy-D-manno-octulosonate cytidylyltransferase (EC 2.7.7.38), encoded by lyj:FKV23_08795.
- UDP-2,3-bis(3-hydroxytetradecanoyl)glucosamine + Lipid X <=> Lipid A disaccharide + UDP in the cytosol. Udp-2,3-Bis(3-Hydroxytetradecanoyl)Glucosamine:2,3-Bis-(3-Hydroxytetradecanoyl)-Alpha-D-Glucosaminyl-1-Phosphate 2,3-Bis(3-Hydroxytetradecanoyl)-Glucosaminyltransferase (EC 2.4.1.182), encoded by bacc:BRDCF_p905.
Subsystem: Lipopolysaccharide biosynthesis

- Ribose <=> beta-D-Ribofuranose in the cytosol. D-Ribose Pyranase (EC 5.-.-.-, 5.4.99.-, 5.4.99.62), encoded by ser:SERP2101.
Subsystem: ribose phosphorylation

- Pyruvate + L-Aspartate4-semialdehyde => Dihydrodipicolinate + 2 H2O + H+ in the cytosol. L-Aspartate-4-Semialdehyde Hydro-Lyase (Adding Pyruvate And Cyclizing) (EC 4.2.1.52), no gene assigned.
Subsystem: L-lysine biosynthesis I

- Undecaprenyl diphospho N-acetyl-glucosamine + UDP-N-acetyl-D-mannosamine => N-Acetyl-beta-D-mannosaminyl-1,4-N-acetyl-D- glucosaminyldiphosphoundecaprenol + UDP in the cytosol. Udp-N-Acetyl-D-Mannosamine:N-Acetyl-Beta-D-Glucosaminyldiphosphoundecaprenol Beta-1,4-N-Acetylmannosaminyltransferase (EC 2.4.1.187), no gene assigned.
Subsystem: poly(ribitol phosphate) wall teichoic acid biosynthesis I (B. subtilis)

- Malonyl-acyl-carrierprotein- => CO2 + Acetyl-ACP in the cytosol. Malonyl-[Acyl-Carrier-Protein] Carboxy-Lyase (EC 2.3.1.-, 2.3.1.41, 4.1.1.-), no gene assigned.
Subsystem: superpathway of fatty acid biosynthesis initiation (E. coli)

- 2 Fe2+ [extracellular] => 2 Fe2+ [cytosol]. RXN-9458.ce, no gene assigned.
Subsystem: iron reduction and absorption

- Phosphate + Phenol => Phenylphosphate + H2O in the cytosol. phenol kinase, no gene assigned.
Subsystem: anaerobic aromatic compound degradation (Thauera aromatica)

- p-Hydroxybenzaldehyde + H2O + NAD => NADH + 2 H+ + 4-Hydroxybenzoate in the cytosol. 4-hydroxybenzaldehyde:NAD+ oxidoreductase (EC 1.2.1.28, 1.2.1.64), no gene assigned.
Subsystem: Toluene degradation

- Isopentenyldiphosphate + Farnesyldiphosphate => trans,trans,cis-Geranylgeranyl diphosphate + PPi + H+ in the cytosol. Farnesyl Diphosphate:Isopentenyl Diphosphate Farnesyl Cistransferase (EC 2.5.1.-), no gene assigned.
Subsystem: rubber biosynthesis